Tyrosine, Tryptophan, and Phenylalanine Metabolism in Corynebacterium glutamicum ATCC 13032
Subsystem of ecCGL1 (tibbdc/ecCGL1), a genome-scale metabolic model of Corynebacterium glutamicum ATCC 13032. It holds 16 reactions and 16 genes.
The model file names no subsystems; reactions are grouped by the subsystem or pathway that their identifiers have in BiGG, VMH, KEGG or MetaCyc, so a group may be only a fragment of its pathway.

reaction | equation | compartment | EC | gene rule | PMID
3-deoxy-D-arabino-heptulosonate 7-phosphate synthetase | D-Erythrose 4-phosphate + H2O + Phosphoenolpyruvate -> 2-Dehydro-3-deoxy-D-arabino-heptonate 7-phosphate + Phosphate | cytosol | 2.5.1.54 | Cgl0990 and Cgl2178 | -
3-dehydroquinate synthase | 2-Dehydro-3-deoxy-D-arabino-heptonate 7-phosphate -> 3-Dehydroquinate + Phosphate | cytosol | 4.2.3.4 | Cgl1621 | -
3-dehydroquinate dehydratase, irreversible | 3-Dehydroquinate -> 3-Dehydroshikimate + H2O | cytosol | 4.2.1.10 | Cgl0423 | -
shikimate kinase | ATP + Shikimate -> ADP + H+ + Shikimate 5-phosphate | cytosol | 2.7.1.71 | Cgl1622 | -
3-phosphoshikimate 1-carboxyvinyltransferase | Phosphoenolpyruvate + Shikimate 5-phosphate -> 5-O-(1-Carboxyvinyl)-3-phosphoshikimate + Phosphate | cytosol | 2.5.1.19 | Cgl0764 | -
chorismate synthase | 5-O-(1-Carboxyvinyl)-3-phosphoshikimate -> chorismate + Phosphate | cytosol | 4.2.3.5 | Cgl1623 | -
anthranilate synthase | chorismate + L-Glutamine -> Anthranilate + L-Glutamate + H+ + Pyruvate | cytosol | 4.1.3.27 | Cgl3029 and Cgl3031 | -
anthranilate phosphoribosyltransferase | Anthranilate + 5-Phospho-alpha-D-ribose 1-diphosphate -> Diphosphate + N-(5-Phospho-D-ribosyl)anthranilate | cytosol | 2.4.2.18 | Cgl3032 | -
phosphoribosylanthranilate isomerase (irreversible) | N-(5-Phospho-D-ribosyl)anthranilate -> 1-(2-Carboxyphenylamino)-1-deoxy-D-ribulose 5-phosphate | cytosol | 5.3.1.24 | Cgl3033 | -
indole-3-glycerol-phosphate synthase | 1-(2-Carboxyphenylamino)-1-deoxy-D-ribulose 5-phosphate + H+ -> C'-(3-Indolyl)-glycerol 3-phosphate + CO2 + H2O | cytosol | 4.1.1.48 | Cgl3033 | -
tryptophan synthase (indoleglycerol phosphate) | C'-(3-Indolyl)-glycerol 3-phosphate + L-Serine -> Glyceraldehyde 3-phosphate + H2O + L-Tryptophan | cytosol | 4.2.1.20 | Cgl3034 and Cgl3035 | -
tryptophan synthase (indoleglycerol phosphate) | C'-(3-Indolyl)-glycerol 3-phosphate -> Glyceraldehyde 3-phosphate + Indole | cytosol | 4.1.2.8, 4.2.1.20 | Cgl3034 and Cgl3035 | -
tryptophan synthase (indole) | Indole + L-Serine -> H2O + L-Tryptophan | cytosol | 4.2.1.122, 4.2.1.20 | Cgl3034 and Cgl3035 | -
chorismate mutase | chorismate -> Prephenate | cytosol | 5.4.99.5 | Cgl0853 | -
prephenate dehydrogenase | Nicotinamide adenine dinucleotide + Prephenate -> 3-(4-Hydroxyphenyl)pyruvate + CO2 + Nicotinamide adenine dinucleotide - reduced | cytosol | 1.3.1.12 | Cgl0226 | -
prephenate dehydratase | H+ + Prephenate -> CO2 + H2O + Phenylpyruvate | cytosol | 4.2.1.51, 4.2.1.91 | Cgl2899 | -

Genes: Cgl3032, Cgl3029, Cgl3031, Cgl0853, Cgl1623, Cgl0990, Cgl2178, Cgl1621, Cgl0423, Cgl3033, Cgl0226, Cgl2899, Cgl0764, Cgl1622, Cgl3034, Cgl3035